One subsystem of Bordetella_SEED_model (cristalzucsd/Achromobacter_xylosoxidans), a genome-scale metabolic model of Achromobacter: 4 reactions and 3 genes.
The model file names no subsystems; reactions are grouped by the subsystem or pathway that their identifiers have in BiGG, VMH, KEGG or MetaCyc, so a group may be only a fragment of its pathway.

reaction | equation | compartment | EC | gene rule | PMID
S adenosyl L methionine S coclaurine N methyltransferase | S-Adenosyl-L-methionine + (S)-Coclaurine ⇌ H+ + S-Adenosyl-homocysteine + (S)-N-Methylcoclaurine | cytosol_0 | 2.1.1.115, 2.1.1.140 | fig or 222.273.peg.5129 | -
S Tetrahydrocolumbamine oxigen oxidoreductase | H+ + 2 O2 + Isocorypalmine ⇌ 2 H2O2 + Columbamine | cytosol_0 | 1.3.3.8 | fig or 222.273.peg.1132 | -
tetrahydropalmatine oxygen oxidoreductase | H+ + 2 O2 + Tetrahydropalmatine ⇌ 2 H2O2 + Palmatine | cytosol_0 | 1.3.3.8 | fig or 222.273.peg.1132 | -
S Tetrahydroberberine oxigen oxidoreductase | H+ + 2 O2 + (S)-Canadine ⇌ 2 H2O2 + Berberine | cytosol_0 | 1.3.3.8 | fig or 222.273.peg.1132 | -

Subsystem: Isoquinoline alkaloid biosynthesis